One subsystem of Klebsiella_pneumoniae_subsp._pneumoniae_HS11286_Metacyc (JunGeng/Microbiota-D3), a genome-scale metabolic model of Klebsiella pneumoniae subsp. pneumoniae HS11286: 5 reactions and 6 genes.

1. FAD synthetase;FMN adenylyltransferase, EC 2.7.7.2
   ATP + FMN + H+ -> FAD + diphosphate  (system)
   Genes: KPHS_07300

2. 3,4-dihydroxy-2-butanone-4-phosphate synthase;3,4-dihydroxy-2-butanone 4-phosphate synthase;3,4 dihydroxy-2-butanone-4-phosphate synthase, EC 4.1.99.12
   D-ribulose 5-phosphate -> 1-deoxy-L-glycero-tetrulose 4-phosphate + formate + H+  (system)
   Genes: KPHS_45810

3. 6,7-dimethyl-8-ribityllumazine synthase, EC 2.5.1.78
   5-amino-6-(D-ribitylamino)uracil + 1-deoxy-L-glycero-tetrulose 4-phosphate -> 6,7-dimethyl-8-(1-D-ribityl)lumazine + H+ + phosphate + 2 H2O  (system)
   Genes: KPHS_11070

4. riboflavine synthetase;riboflavin synthase;riboflaving synthase, EC 2.5.1.9
   2 6,7-dimethyl-8-(1-D-ribityl)lumazine + H+ -> 5-amino-6-(D-ribitylamino)uracil + riboflavin  (system)
   Genes: KPHS_29810

5. 5-amino-6-(5-phospho-D-ribitylamino)uracil phosphatase, EC 3.1.3.104
   5-amino-6-(5-phospho-D-ribitylamino)uracil + H2O -> 5-amino-6-(D-ribitylamino)uracil + phosphate  (system)
   Genes: KPHS_01560 or KPHS_17100

Subsystem: flavin biosynthesis II (archaea)